AGORA2 Escherichia coli MS 84 1: Flavonoid, isoflavonoid, and polyphenol metabolism
Organism: Escherichia coli MS 84 1
23 reactions and 21 genes.

reaction | equation | compartment | EC | gene rule | PMID
AMZMT: S-Adenosyl-L-methionine:zymosterol C-methyltransferase | S-Adenosyl-L-methionine + zymosterol <-> S-Adenosyl-L-homocysteine + Fecosterol + H+ | cytosol | - | HMPREF9536_RS05265 or WP_000816232.1 | -
CARTNLMT: S-Adenosyl-L-methionine: Cycloartenol Methyltransferase | S-Adenosyl-L-methionine + Cycloartenol <-> 24-Methylenecycloartanol + S-Adenosyl-L-homocysteine + H+ | cytosol | - | HMPREF9536_RS05265 or WP_000816232.1 | -
CCLYSMT: S-Adenosyl-L-methionine:cytochrome-c-L-lysine N6-methyltransferase | Protein N6,N6-dimethyl-L-lysine + S-Adenosyl-L-methionine <-> Protein N6,N6,N6-trimethyl-L-lysine + S-Adenosyl-L-homocysteine | cytosol | - | HMPREF9536_RS17275 | -
CLYSMT: S-Adenosyl-L-methionine:calmodulin-L-lysine N6-methyltransferase | S-Adenosyl-L-methionine + Calmodulin L-lysine <-> S-Adenosyl-L-homocysteine + Calmodulin N6-methyl-L-lysine + H+ | cytosol | - | HMPREF9536_RS17275 | -
MDHHTMT: S-adenosyl-L-methionine:16-methoxy-2,3-dihydro-3-hydroxytabersonine N-methyltransferase | 16-Methoxy-2,3-dihydro-3-hydroxytabersonine + S-Adenosyl-L-methionine <-> S-Adenosyl-L-homocysteine + Deacetoxyvindoline + H+ | cytosol | - | WP_000805445.1 or HMPREF9536_RS09645 | -
SMTHFMT: S-Adenosyl-L-methionine:5,7,4-trihydroxyflavone 4-O-methyltransferase | S-Adenosyl-L-methionine + Apigenin <-> Acacetin + S-Adenosyl-L-homocysteine + H+ | cytosol | - | WP_000098896.1 or HMPREF9536_RS13715 | -
HCCOAHCLT: hydroxycinnamoyl-CoA:anthocyanidin 3,5-diglucoside 5-O-glucoside-6-O-hydroxycinnamoyltransferase | Caffeoyl-CoA + Pelargonidin 3,5-di-beta-D-glucoside <-> CoA + H+ + Pelargonidin 3-glucoside 5-caffeoylglucoside | cytosol | - | HMPREF9536_RS20015 | -
HCCOAHCMLT: hydroxycinnamoyl-CoA:anthocyanidin 3,5-diglucoside 5-O-glucoside-6-O-hydroxycinnamoyltransferase | Caffeoyl-CoA + Delphinidin 3,5-diglucoside <-> CoA + Delphinidin 3-glucoside 5-caffoyl-glucoside + H+ | cytosol | - | HMPREF9536_RS20015 | -
HCCOAHCT: hydroxycinnamoyl-CoA:anthocyanidin 3,5-diglucoside 5-O-glucoside-6-O-hydroxycinnamoyltransferase | 4-coumaroyl-CoA(4-) + Pelargonidin 3,5-di-beta-D-glucoside <-> Pelargonidin 3-O-beta-D-glucoside 5-O-(6-coumaroyl-beta-D-glucoside) + CoA | cytosol | - | HMPREF9536_RS20015 | -
HCLCOAHCT: hydroxycinnamoyl-CoA:anthocyanidin 3,5-diglucoside 5-O-glucoside-6-O-hydroxycinnamoyltransferase | 4-coumaroyl-CoA(4-) + Delphinidin 3,5-diglucoside <-> Delphinidin 3-O-beta-D-glucoside 5-O-(6-coumaroyl-beta-D-glucoside) + CoA | cytosol | - | HMPREF9536_RS20015 | -
HCMLCOAHCLT: hydroxycinnamoyl-CoA:anthocyanidin 3,5-diglucoside 5-O-glucoside-6-O-hydroxycinnamoyltransferase | Caffeoyl-CoA + Cyanin <-> Cyanidin 3-glucoside 5-caffeoylglucoside + CoA + H+ | cytosol | - | HMPREF9536_RS20015 | -
HCMLCOAHCT: hydroxycinnamoyl-CoA:anthocyanidin 3,5-diglucoside 5-O-glucoside-6-O-hydroxycinnamoyltransferase | 4-coumaroyl-CoA(4-) + Cyanin <-> Cyanidin 3-O-beta-D-glucoside 5-O-(6-coumaroyl-beta-D-glucoside) + CoA | cytosol | - | HMPREF9536_RS20015 | -
KVTNHHL: Kievitone-hydrate hydro-lyase | Kievitone hydrate <-> H2O + Kievitone | cytosol | - | HMPREF9536_RS11925 | -
MBFRLAAH: 4-Methylumbelliferyl-acetate acylhydrolase | 4-Methylumbelliferyl acetate + H2O <-> Acetate + H+ + Hymecromone | cytosol | - | HMPREF9536_RS18870 or WP_000801846.1 | -
MCOAMT: Malonyl-CoA:anthranilate N-malonyltransferase | anthranilate + Malonyl-CoA <-> CoA + N-Malonylanthranilate | cytosol | - | HMPREF9536_RS23960 or WP_001186650.1 | -
MNDLTOR: (R)-mandelate:NAD+ 2-oxidoreductase | NAD+ + (R)-Mandelate <-> Benzoylformate + H+ + NADH | cytosol | - | HMPREF9536_RS01985 or WP_001289162.1 or WP_000799956.1 | -
QRCTNOR: quercetin:oxygen 2,3-oxidoreductase (decyclizing) | O2 + Quercetin <-> 2-Protocatechoylphloroglucinolcarboxylate + carbon monoxide | cytosol | - | WP_000639066.1 | -
RCTRNLOR: (R)-(+)-Citronellal:NAD+ Oxidoreductase | H2O + NAD+ + (R)-(+)-Citronellal <-> Citronellate + 2 H+ + NADH | cytosol | - | HMPREF9536_RS01985 or WP_001289162.1 or WP_000799956.1 | -
SCTRNLOR: (S)-(-)-Citronellal:NAD+ Oxidoreductase | H2O + NAD+ + (S)-3,7-Dimethyloct-6-enal <-> Citronellate + 2 H+ + NADH | cytosol | - | WP_001289162.1 or HMPREF9536_RS01985 or WP_000799956.1 | -
TMCOR: thiomorpholine-3-carboxylate:NADP+ 5,6-oxidoreductase | NADP+ + Thiomorpholine 3-carboxylate <-> 3,4-Dehydrothiomorpholine-3-carboxylate + H+ + NADPH | cytosol | - | WP_001028095.1 or HMPREF9536_RS20410 | -
TMRPNCOR: thiomorpholine-3-carboxylate:NAD+ 5,6-oxidoreductase | NAD+ + Thiomorpholine 3-carboxylate <-> 3,4-Dehydrothiomorpholine-3-carboxylate + H+ + NADH | cytosol | - | HMPREF9536_RS20410 or WP_001028095.1 | -
VXNTHNNI: violaxanthin-neoxanthin isomerase (epoxide-opening) | Violaxanthin <-> Neoxanthin | cytosol | - | HMPREF9536_RS03700 or HMPREF9536_RS10300 | -
VXTHNNXI: violaxanthin-neoxanthin isomerase (epoxide-opening) | 9-cis-Neoxanthin <-> 9-cis-Violaxanthin | cytosol | - | HMPREF9536_RS03700 or HMPREF9536_RS10300 | -